One subsystem of SRR9220012.asm1 (Gibbons-Lab/2021_microbiome_course_data), a genome-scale metabolic model of an organism or community that the file does not name: 14 reactions and 2 genes.
The model file names no subsystems; reactions are grouped by the subsystem or pathway that their identifiers have in BiGG, VMH, KEGG or MetaCyc, so a group may be only a fragment of its pathway.

reaction | equation | compartment | EC | gene rule | PMID
1 Pyrroline 2 carboxylate cyclation | 5-Amino-2-oxopentanoate <-> 1-Pyrroline-2-carboxylate + H2O + H+ | cytosol | - | none (spontaneous) | -
Aminopeptidase  Ala His | L alaninylhistidine + H2O -> L-Alanine + L-Histidine | cytosol | - | k141_16_27 or k141_79_65 | -
Aminopeptidase  Ala Leu | L alaninylleucine + H2O -> L-Alanine + L-Leucine | cytosol | - | k141_16_27 or k141_79_65 | -
Hydrolysis of Leucylleucine in the small intestine for cellular uptake | H2O + Leucylleucine <-> 2 L-Leucine | cytosol | 3.4.13 | k141_16_27 or k141_79_65 | -
Aminopeptidase  Ala Thr | L alaninylthreonine + H2O -> L-Alanine + L-Threonine | cytosol | - | k141_16_27 or k141_79_65 | -
Aminopeptidase  Ala Trp | L alaninyltryptophan + H2O -> L-Alanine + L-Tryptophan | cytosol | - | k141_16_27 or k141_79_65 | -
Aminopeptidase  Gly Gln | L glycinylglutamine + H2O -> L-Glutamine + Glycine | cytosol | - | k141_16_27 or k141_79_65 | -
Aminopeptidase  Gly Glu | L glycinylglutamate + H2O -> L-Glutamate + Glycine | cytosol | - | k141_16_27 or k141_79_65 | -
Aminopeptidase  Gly Met | L Glycinylmethionine + H2O -> Glycine + L-Methionine | cytosol | - | k141_16_27 or k141_79_65 | -
Aminopeptidase  Gly Ser | L glycinylserine + H2O -> Glycine + L-Serine | cytosol | - | k141_16_27 or k141_79_65 | -
Aminopeptidase  His Gly | H2O + L histidinylglycine -> Glycine + L-Histidine | cytosol | - | k141_16_27 or k141_79_65 | -
Aminopeptidase  His His | H2O + L histidinylhistidine -> 2 L-Histidine | cytosol | - | k141_16_27 or k141_79_65 | -
Hydrolysis of glycylycine for uptake | Glycylglycine + H2O -> 2 Glycine | cytosol | - | k141_16_27 or k141_79_65 | -
Hydrolysis of glycylphenylalanine | Glycylphenylalanine + H2O -> Glycine + L-Phenylalanine | cytosol | 3.4.11.2 | k141_16_27 or k141_79_65 | -

Genes: k141_16_27, k141_79_65

Subsystem: Alternate Carbon and Nitrogen source, Dipeptide Metabolism